One subsystem of syneco_acetate_bofdat (SBGlab/GEM-Synechococcus-elongatus-PCC-7942-iMS837), a genome-scale metabolic model of Synechococcus elongatus PCC 7942 = FACHB-805: 8 reactions and 29 genes.
The model file names no subsystems; reactions are grouped by the subsystem or pathway that their identifiers have in BiGG, VMH, KEGG or MetaCyc, so a group may be only a fragment of its pathway.

reaction | equation | compartment | EC | gene rule | PMID
Cobalt II transport via ABC system periplasm I | ATP [cytosol] + Cobalt ion [periplasm] + H2O [cytosol] => ADP [cytosol] + Cobalt ion [cytosol] + H+ [cytosol] + Orthophosphate [cytosol] | several | - | Synpcc7942_2341 and Synpcc7942_0560 and Synpcc7942_1639 | -
Sulfate transport via ABC system (periplasm) | ATP [cytosol] + H2O [cytosol] + Sulfate [periplasm] => ADP [cytosol] + H+ [cytosol] + Orthophosphate [cytosol] + Sulfate [cytosol] | several | 3.6.3.25 | (Synpcc7942_1680 and Synpcc7942_1681 and Synpcc7942_1682 and Synpcc7942_1722) or (Synpcc7942_1685 and Synpcc7942_1686 and Synpcc7942_1687 and Synpcc7942_1688) | -
O2 transport via diffusion (periplasm) | Oxygen [periplasm] <=> Oxygen [cytosol] | several | - | - | -
Ammonia reversible transport (periplasm) | ammonium ion [periplasm] => ammonium ion [cytosol] | several | - | Synpcc7942_0442 or Synpcc7942_2279 | -
Magnesium (Mg+2) ABC transporter (uptake, periplasm) | ATP [cytosol] + H2O [cytosol] + Magnesium [periplasm] => ADP [cytosol] + H+ [cytosol] + Magnesium [cytosol] + Orthophosphate [cytosol] | several | 3.6.3.2 | Synpcc7942_1269 | -
Potassium ABC transporter (periplasm) | ATP [cytosol] + H2O [cytosol] + Potassium [periplasm] => ADP [cytosol] + H+ [cytosol] + Potassium [cytosol] + Orthophosphate [cytosol] | several | 3.6.3.10, 3.6.3.12 | Synpcc7942_1668 and Synpcc7942_1669 and Synpcc7942_1671 and Synpcc7942_1729 | -
Iron (III) transport via ABC system (periplasm to cytoplasm) | ATP [cytosol] + Fe3+ [periplasm] + H2O [cytosol] => ADP [cytosol] + Fe3+ [cytosol] + H+ [cytosol] + Orthophosphate [cytosol] | several | 3.6.3.30 | (Synpcc7942_1409 and Synpcc7942_1407 and Synpcc7942_1406 and Synpcc7942_1408) or (Synpcc7942_2175 and Synpcc7942_1407 and Synpcc7942_1406 and Synpcc7942_1408) | -
Phosphate transport via ABC system (uptake, periplasm) | ATP [cytosol] + H2O [cytosol] + Orthophosphate [periplasm] => ADP [cytosol] + H+ [cytosol] + 2 Orthophosphate [cytosol] | several | 3.6.3.27 | (Synpcc7942_2444 or Synpcc7942_2445) and Synpcc7942_2443 and Synpcc7942_2442 and (Synpcc7942_1450 or Synpcc7942_2441) | -

Subsystem: Inorganic Ion Transport and Metabolism